De Novo Triacylglycerol Biosynthesis TG(20:3(5Z,8Z,11Z)/22:1(13Z)/22:6(4Z,7Z,10Z,13Z,16Z,19Z)) (SMP0076665, PW077681)

Organism: Bos taurus
Category: Metabolic

Steps:
1. NADH + Dihydroxyacetone phosphate + Hydrogen Ion => NAD + Glycerol 3-phosphate; catalyst: Glycerol-3-phosphate dehydrogenase [NAD(+)], cytoplasmic (GPD1)
2. Meadoyl-CoA + Glycerol 3-phosphate => Coenzyme A + LPA(20:3(5Z,8Z,11Z)/0:0); catalyst: Dihydroxyacetone phosphate acyltransferase (GNPAT)
3. Transport: LPA(20:3(5Z,8Z,11Z)/0:0) [Mitochondrial Outer Membrane] => LPA(20:3(5Z,8Z,11Z)/0:0) [Endoplasmic Reticulum Membrane]
4. LPA(20:3(5Z,8Z,11Z)/0:0) + Erucoyl-CoA => Coenzyme A + PA(20:3(5Z,8Z,11Z)/22:1(13Z)); catalyst: 1-acyl-sn-glycerol-3-phosphate acyltransferase alpha (AGPAT1)
5. Water + PA(20:3(5Z,8Z,11Z)/22:1(13Z)) => Phosphate + DG(20:3(5Z,8Z,11Z)/22:1(13Z)/0:0); catalyst: Lipin 1 (LPIN1)
6. Docosahexaenoyl-CoA + DG(20:3(5Z,8Z,11Z)/22:1(13Z)/0:0) => Coenzyme A + TG(20:3(5Z,8Z,11Z)/22:1(13Z)/22:6(4Z,7Z,10Z,13Z,16Z,19Z)); catalyst: Diacylglycerol O-acyltransferase 1 (DGAT1)

Linked pathways:
Glycolysis via Dihydroxyacetone phosphate

Proteins:
Glycerol-3-phosphate dehydrogenase [NAD(+)], cytoplasmic (GPD1, Q5EA88); Dihydroxyacetone phosphate acyltransferase (GNPAT, A4IF87); Lipin 1 (LPIN1, E1BPE8); Diacylglycerol O-acyltransferase 1 (DGAT1, Q8MK44); 1-acyl-sn-glycerol-3-phosphate acyltransferase alpha (AGPAT1, Q95JH2)

Metabolites:
Coenzyme A; DG(20:3(5Z,8Z,11Z)/22:1(13Z)/0:0); Dihydroxyacetone phosphate; Docosahexaenoyl-CoA; Erucoyl-CoA; Glycerol 3-phosphate; Hydrogen Ion; LPA(20:3(5Z,8Z,11Z)/0:0); Meadoyl-CoA; NAD; NADH; PA(20:3(5Z,8Z,11Z)/22:1(13Z)); Phosphate; TG(20:3(5Z,8Z,11Z)/22:1(13Z)/22:6(4Z,7Z,10Z,13Z,16Z,19Z)); Water

Description:
A triglyceride (TG, triacylglycerol, TAG, or triacylglyceride) is an ester derived from glycerol and three fatty acids. Triglycerides are the main constituents of body fat in humans and other animals, as well as vegetable fat. They are also present in the blood to enable the bidirectional transference of adipose fat and blood glucose from the liver, and are a major component of human skin oils (Wikipedia). De novo biosynthesis of triglycerides is also known as the phosphatidic acid pathway, and it is mainly associated with the liver and adipose tissue. All membrane-localized enzymes are coloured dark green in the image. First, dihydroxyacetone phosphate (or glycerone phosphate) from glycolysis is used by the cytosolic enzyme glycerol-3-phosphate dehydrogenase [NAD(+)] to synthesize sn-glycerol 3-phosphate. Second, the mitochondrial outer membrane enzyme glycerol-3-phosphate acyltransferase esterifies an acyl-group to the sn-1 position of sn-glycerol 3-phosphate to form 1-acyl-sn-glycerol 3-phosphate (lysophosphatidic acid or LPA). The next three steps are localized to the endoplasmic reticulum membrane. The enzyme 1-acyl-sn-glycerol-3-phosphate acyltransferase converts LPA into phosphatidic acid (1,2-diacyl-sn-glycerol 3-phosphate) by esterifying an acyl-group to the sn-2 position of the glycerol backbone. Next, magnesium-dependent phosphatidate phosphatase catalyzes the conversion of phosphatidic acid into diacylglycerol. Last, the enzyme diacylglycerol O-acyltransferase synthesizes triacylglycerol from diacylglycerol and a fatty acyl-CoA.